SRR9205810.asm1 (Gibbons-Lab/2021_microbiome_course_data): Methionine Metabolism
Organism: an organism or community that the file does not name
23 reactions and 12 genes.
The model file names no subsystems; reactions are grouped by the subsystem or pathway that their identifiers have in BiGG, VMH, KEGG or MetaCyc, so a group may be only a fragment of its pathway.

1. Homoserine O trans acetylase (HSERTA), EC 2.3.1.31
   Acetyl-CoA + L-Homoserine -> O Acetyl L homoserine + Coenzyme A  (cytosol)
   Genes: k141_41_125 or k141_41_126
   Rhea 13701, 13702; KEGG R01776; MetaNetX MNXR100736

2. O acetylhomoserine  thiol  lyase (AHSERL), EC 2.5.1.49
   O Acetyl L homoserine + Methanethiol -> Acetate + H+ + L-Methionine  (cytosol)
   Genes: k141_41_125 or (k141_2_90 and k141_41_125)
   Rhea 10048, 10049; KEGG R00651; MetaNetX MNXR95634

3. HCYSS2
   Acetate + H+ + L-Homocysteine + Sulfite + Oxidized thioredoxin -> O Acetyl L homoserine + Reduced thioredoxin + Thiosulfate  (cytosol)
   Genes: k141_41_125

4. O acetylhomoserine  thiol  lyase (AHSERL2), EC 2.5.1.49
   O Acetyl L homoserine + Hydrogen sulfide -> Acetate + H+ + L-Homocysteine  (cytosol)
   Genes: k141_41_125
   Rhea 27822, 27823; KEGG R01287; MetaNetX MNXR95631

5. Metb1 (rev) (METB1), EC 2.5.1.48
   O Acetyl L homoserine + L-Cysteine <-> Acetate + L-Cystathionine + H+  (cytosol)
   Genes: k141_41_125
   Rhea 30931, 30932; KEGG R03217; MetaNetX MNXR95637

6. Cystathionine g lyase (CYSTGL), EC 4.4.1.1
   L-Cystathionine + H2O -> 2-Oxobutanoate + L-Cysteine + Ammonium  (cytosol)
   Genes: k141_41_125
   Rhea 14005, 14006; KEGG R01001; MetaNetX MNXR97012

7. O-succinylhomoserine lyase (L-cysteine) (SHSL1), EC 2.5.1.48
   L-Cysteine + O-Succinyl-L-homoserine -> L-Cystathionine + H+ + Succinate  (cytosol)
   Genes: k141_41_125
   Rhea 20397, 20398; KEGG R03260; MetaNetX MNXR104380

8. Cystathionine b-lyase (CYSTL), EC 4.4.1.8
   L-Cystathionine + H2O -> L-Homocysteine + Ammonium + Pyruvate  (cytosol)
   Genes: k141_41_125 or k141_47_24
   Rhea 13965, 13966; KEGG R01286; MetaNetX MNXR96469

9. Adenosylhomocysteinase (AHCi), EC 3.3.1.1
   S-Adenosyl-L-homocysteine + H2O <-> Adenosine + L-Homocysteine  (cytosol)
   Genes: k141_56_136
   Rhea 21708, 21709; KEGG R00192; MetaNetX MNXR95492

10. Cystathionine beta synthase (CYSTS), EC 4.2.1.22
   L-Homocysteine + L-Serine -> L-Cystathionine + H2O  (cytosol)
   Genes: k141_2_90
   Rhea 10112, 10113; KEGG R01290; MetaNetX MNXR97019

11. Homocysteine S-methyltransferase (HCYSMT), EC 2.1.1.10
   S-Adenosyl-L-methionine + L-Homocysteine -> S-Adenosyl-L-homocysteine + H+ + L-Methionine  (cytosol)
   Genes: k141_42_135 or k141_62_46
   Rhea 21820, 21821; KEGG R00650; MetaNetX MNXR100577

12. Cytosine 5 methyltransferase (CYTOM), EC 2.1.1.37
   S-Adenosyl-L-methionine + Cytosine <-> 5-Methylcytosine + S-Adenosyl-L-homocysteine + H+  (cytosol)
   Genes: k141_41_96
   MetaNetX MNXR97062

13. Methionine adenosyltransferase (METAT), EC 2.5.1.6
   ATP + H2O + L-Methionine -> S-Adenosyl-L-methionine + Phosphate + Diphosphate  (cytosol)
   Genes: k141_37_42
   Rhea 21080, 21081; KEGG R00177; MetaNetX MNXR101407

14. Methionine g lyase (METGL), EC 4.4.1.11
   H2O + L-Methionine -> 2-Oxobutanoate + Methanethiol + Ammonium  (cytosol)
   Genes: k141_41_125
   Rhea 23800, 23801; KEGG R00654; MetaNetX MNXR101474

15. Methionine oxidation (spontaneous) (METOX1s)
   Hydrogen peroxide + L-Methionine -> H2O + L-Methionine Sulfoxide  (cytosol)
   Genes: none (spontaneous)
   MetaNetX MNXR101479

16. L-methionine-S-oxide reductase (METSOXR1), EC 1.8.4.13, 1.8.4.14
   L-Methionine Sulfoxide + Reduced thioredoxin -> H2O + L-Methionine + Oxidized thioredoxin  (cytosol)
   Genes: k141_41_36 or k141_47_17 or (k141_41_36 and k141_47_17)
   KEGG R02025; MetaNetX MNXR101484

17. Methionine oxidation 2 (spontaneous) (METOX2s)
   Hydrogen peroxide + L-Methionine -> H2O + L-methionine-R-sulfoxide  (cytosol)
   Genes: none (spontaneous)
   MetaNetX MNXR138590

18. L-methionine-R-sulfoxide reductase (METSOXR2), EC 1.8.4.14
   L-methionine-R-sulfoxide + Reduced thioredoxin -> H2O + L-Methionine + Oxidized thioredoxin  (cytosol)
   Genes: k141_41_36 or k141_47_17 or (k141_41_36 and k141_47_17)
   KEGG R07608; MetaNetX MNXR138594

19. MS_1
   L-Homocysteine + 5 Methyltetrahydropteroyltri L glutamate C25H36N8O12 <-> Tetrahydropteroyltri L glutamate C24H34N8O12 + L-Methionine  (cytosol)
   Genes: k141_47_58

20. Methionine synthase (METS), EC 2.1.1.13
   5-Methyltetrahydrofolate + L-Homocysteine -> H+ + L-Methionine + 5,6,7,8-Tetrahydrofolate  (cytosol)
   Genes: k141_62_46
   Rhea 11172, 11173; KEGG R00946; MetaNetX MNXR101481

21. O succinylhomoserine lyase  H2S (SHSL2), EC 2.5.1.-, 2.5.1.48
   Hydrogen sulfide + O-Succinyl-L-homoserine <-> L-Homocysteine + Succinate + H+  (cytosol)
   Genes: k141_41_125
   Rhea 27826, 27827; KEGG R01288; MetaNetX MNXR104382

22. O-succinylhomoserine lyase (H2S) (SHSL2r), EC 2.5.1.-, 2.5.1.48
   Hydrogen sulfide + O-Succinyl-L-homoserine <-> H+ + L-Homocysteine + Succinate  (cytosol)
   Genes: k141_41_125
   Rhea 27826, 27827; KEGG R01288; MetaNetX MNXR104382

23. O succinylhomoserine lyase  elimination   reversible (SHSL4r), EC 2.5.1.48, 4.2.99.9
   H2O + O-Succinyl-L-homoserine -> 2-Oxobutanoate + H+ + Ammonium + Succinate  (cytosol)
   Genes: k141_41_125
   KEGG R00999; MetaNetX MNXR104384

Genes: k141_56_136, k141_41_125, k141_2_90, k141_47_24, k141_41_96, k141_42_135, k141_62_46, k141_41_126, k141_37_42, k141_41_36, k141_47_17, k141_47_58